# Viral life cycle - HIV-1 - Methylophilus sp. DW102
KEGG pathway medz03250
Organism: Methylophilus sp. DW102 (Prokaryotes > Bacteria > Betaproteobacteria > Methylophilus)
Derived from the reference map by orthology, which does not show that the pathway is active here.
Only part of this genome's gene assignments is listed here.
Class: Genetic Information Processing > Information processing in viruses

## Genes
- MTDW_04870: peptidyl-prolyl cis-trans isomerase A (cyclophilin A) [K03767; EC 5.2.1.8]
